glucose and glucose-1-phosphate degradation in an organism or community that the file does not name
Subsystem of ecoli (jotech/gapseq), a genome-scale metabolic model of an organism or community that the file does not name. It holds 58 reactions and 8 genes.

1. D-Glucose-1-phosphate phosphohydrolase, EC 3.1.3.10
   H2O + Glucose-1-phosphate => Phosphate + D-Glucose  (cytosol)
   Genes: NP_415500.1 or NP_415522.1 or NP_418321.4

2. ATP:D-glucose 6-phosphotransferase, EC 2.7.1.1, 2.7.1.2
   D-Glucose + ATP => H+ + ADP + D-glucose-6-phosphate  (cytosol)
   Genes: NP_416889.1

3. alpha-D-Glucose 1-phosphate 1,6-phosphomutase, EC 5.4.2.2
   Glucose-1-phosphate <=> D-glucose-6-phosphate  (cytosol)
   Genes: NP_415214.1 or NP_416552.1

4. ITP:D-glucose 6-phosphotransferase, EC 2.7.1.1, 2.7.1.2
   D-Glucose + ITP => H+ + D-glucose-6-phosphate + IDP  (cytosol)
   Genes: NP_416889.1

5. dATP:D-glucose 6-phosphotransferase, EC 2.7.1.1, 2.7.1.2
   D-Glucose + dATP => H+ + D-glucose-6-phosphate + dADP  (cytosol)
   Genes: NP_416889.1

6. D-glucose:ubiquinone oxidoreductase, EC 1.1.5.2
   D-Glucose + Q => Gluconolactone + QH2  (cytosol)
   Genes: NP_414666.1

7. D-Glucono-1,5-lactone lactonohydrolase, EC 3.1.1.17
   H2O + Gluconolactone => H+ + GLCN  (cytosol)

8. gluconolactonase, EC 3.1.1.17
   H2O [cytosol] + Gluconolactone [cytosol] => GLCN [cytosol] + H+ [extracellular space]

9. ATP:D-fructose 6-phosphotransferase, EC 2.7.1.1, 2.7.1.2
   ATP + D-Fructose => H+ + ADP + D-fructose-6-phosphate  (cytosol)
   Genes: NP_416889.1

10. ITP:D-fructose 6-phosphotransferase, EC 2.7.1.1, 2.7.1.2
   D-Fructose + ITP => H+ + IDP + D-fructose-6-phosphate  (cytosol)
   Genes: NP_416889.1

11. D-Ribose 1,5-phosphomutase, EC 5.4.2.2
   Ribose 1-phosphate <=> ribose-5-phosphate  (cytosol)
   Genes: NP_415214.1 or NP_416552.1 or NP_418800.1

12. dATP:D-fructose 6-phosphotransferase, EC 2.7.1.1, 2.7.1.2
   D-Fructose + dATP => H+ + D-fructose-6-phosphate + dADP  (cytosol)
   Genes: NP_416889.1

13. ATP:D-mannose 6-phosphotransferase, EC 2.7.1.1, 2.7.1.2
   ATP + D-Mannose => H+ + ADP + D-mannose-6-phosphate  (cytosol)
   Genes: NP_416889.1

14. ITP:D-mannose 6-phosphotransferase, EC 2.7.1.1, 2.7.1.2
   ITP + D-Mannose => H+ + IDP + D-mannose-6-phosphate  (cytosol)
   Genes: NP_416889.1

15. dATP:D-mannose 6-phosphotransferase, EC 2.7.1.1, 2.7.1.2
   dATP + D-Mannose => H+ + D-mannose-6-phosphate + dADP  (cytosol)
   Genes: NP_416889.1

16. ATP:D-glucosamine 6-phosphotransferase, EC 2.7.1.1, 2.7.1.2
   ATP + GLUM => H+ + ADP + D-Glucosamine phosphate  (cytosol)
   Genes: NP_416889.1

17. ITP:D-glucosamine 6-phosphotransferase, EC 2.7.1.1, 2.7.1.2
   ITP + GLUM => H+ + IDP + D-Glucosamine phosphate  (cytosol)
   Genes: NP_416889.1

18. dATP:D-glucosamine 6-phosphotransferase, EC 2.7.1.1, 2.7.1.2
   dATP + GLUM => H+ + D-Glucosamine phosphate + dADP  (cytosol)
   Genes: NP_416889.1

19. L-Arabinono-1,5-lactone lactonohydrolase, EC 3.1.1.17
   H2O + L-Arabinono-1,5-lactone => H+ + L-Arabinonate  (cytosol)

20. ATP:D-hexose 6-phosphotransferase, EC 2.7.1.1, 2.7.1.2
   ATP + D-Hexose => ADP + D-Hexose 6-phosphate  (cytosol)
   Genes: NP_416889.1

21. ITP:D-hexose 6-phosphotransferase, EC 2.7.1.1, 2.7.1.2
   ITP + D-Hexose => IDP + D-Hexose 6-phosphate  (cytosol)
   Genes: NP_416889.1

22. dATP:D-hexose 6-phosphotransferase, EC 2.7.1.1, 2.7.1.2
   dATP + D-Hexose => dADP + D-Hexose 6-phosphate  (cytosol)
   Genes: NP_416889.1

23. ATP:D-hexose 6-phosphotransferase, EC 2.7.1.1, 2.7.1.2
   ATP + Sorbitol => H+ + ADP + Sorbitol 6-phosphate  (cytosol)
   Genes: NP_416889.1

24. ITP:D-hexose 6-phosphotransferase, EC 2.7.1.1, 2.7.1.2
   ITP + Sorbitol => H+ + IDP + Sorbitol 6-phosphate  (cytosol)
   Genes: NP_416889.1

25. dATP:D-hexose 6-phosphotransferase, EC 2.7.1.1, 2.7.1.2
   Sorbitol + dATP => H+ + dADP + Sorbitol 6-phosphate  (cytosol)
   Genes: NP_416889.1

26. L-Gulono-1,4-lactone lactonohydrolase, EC 3.1.1.17
   H2O + L-Gulonolactone <=> H+ + Gulonate  (cytosol)

27. alpha-D-Hexose 1-phosphate 1,6-phosphomutase, EC 5.4.2.2
   alpha-D-Hexose 1-phosphate <=> alpha-D-Hexose 6-phosphate  (cytosol)
   Genes: NP_415214.1 or NP_416552.1

28. epsilon-Caprolactone lactonohydrolase, EC 3.1.1.17
   H2O + 2-Oxepanone => H+ + 6-Hydroxyhexanoate  (cytosol)

29. L-Dehydroascorbate lactonohydrolase, EC 3.1.1.17
   H2O + Dehydroascorbate => 2,3-Dioxo-L-gulonate  (cytosol)

30. N-acetyl-D-galactosamine 1-phosphatase (periplasm), EC 3.1.3.10
   H2O + N-Acetyl-D-galactosamine 1-phosphate => Phosphate + H+ + N-Acetyl-D-chondrosamine  (cytosol)
   Genes: NP_415500.1 or NP_415522.1 or NP_418321.4

31. N-acetyl-D-glucosamine 1-phosphatase (periplasm), EC 3.1.3.10
   H2O + N-Acetyl-D-glucosamine1-phosphate => Phosphate + N-Acetyl-D-glucosamine  (cytosol)
   Genes: NP_415500.1 or NP_415522.1 or NP_418321.4

32. D-galactose 1-phosphatase, EC 3.1.3.10
   H2O + D-Galactose 1-phosphate => Phosphate + Galactose  (cytosol)
   Genes: NP_415500.1 or NP_415522.1 or NP_418321.4

33. alpha-D-glucose 1,6-phosphomutase, EC 5.4.2.2
   Glucose-1-phosphate <=> beta-D-Glucose 6-phosphate  (cytosol)
   Genes: NP_415214.1 or NP_416552.1

34. D-Glucose-1-phosphate phosphohydrolase, EC 3.1.3.10
   H2O + Glucose-1-phosphate => Phosphate + beta-D-Glucose  (cytosol)
   Genes: NP_415500.1 or NP_415522.1 or NP_418321.4

35. ATP:beta-D-glucose 6-phosphotransferase, EC 2.7.1.1, 2.7.1.2
   beta-D-Glucose + ATP => H+ + ADP + beta-D-Glucose 6-phosphate  (cytosol)
   Genes: NP_416889.1

36. ITP:D-glucose 6-phosphotransferase, EC 2.7.1.1, 2.7.1.2
   beta-D-Glucose + ITP => H+ + IDP + beta-D-Glucose 6-phosphate  (cytosol)
   Genes: NP_416889.1

37. dATP:D-glucose 6-phosphotransferase, EC 2.7.1.1, 2.7.1.2
   beta-D-Glucose + dATP => H+ + dADP + beta-D-Glucose 6-phosphate  (cytosol)
   Genes: NP_416889.1

38. D-glucose:ubiquinone oxidoreductase, EC 1.1.5.2
   beta-D-Glucose + Q => Gluconolactone + QH2  (cytosol)
   Genes: NP_414666.1

39. ATP:D-fructose 6-phosphotransferase, EC 2.7.1.1, 2.7.1.2
   ATP + D-Fructose => H+ + ADP + 6-O-phosphonato-beta-D-fructofuranose  (cytosol)
   Genes: NP_416889.1

40. ITP:D-fructose 6-phosphotransferase, EC 2.7.1.1, 2.7.1.2
   D-Fructose + ITP => H+ + IDP + 6-O-phosphonato-beta-D-fructofuranose  (cytosol)
   Genes: NP_416889.1

41. alpha-D-glucose-1-phosphate phosphohydrolase, EC 3.1.3.10
   H2O + Glucose-1-phosphate => Phosphate + ALPHA-D-GLUCOSE  (cytosol)
   Genes: NP_415500.1 or NP_415522.1 or NP_418321.4

42. ITP:D-glucose 6-phosphotransferase, EC 2.7.1.1, 2.7.1.2
   ITP + ALPHA-D-GLUCOSE => H+ + IDP + 6-O-phosphonato-alpha-D-glucopyranose  (cytosol)
   Genes: NP_416889.1

43. dATP:D-glucose 6-phosphotransferase, EC 2.7.1.1, 2.7.1.2
   dATP + ALPHA-D-GLUCOSE => H+ + dADP + 6-O-phosphonato-alpha-D-glucopyranose  (cytosol)
   Genes: NP_416889.1

44. ATP:alpha-D-glucose 6-phosphotransferase, EC 2.7.1.1, 2.7.1.2
   ATP + ALPHA-D-GLUCOSE => H+ + ADP + 6-O-phosphonato-alpha-D-glucopyranose  (cytosol)
   Genes: NP_416889.1

45. D-glucose:ubiquinone oxidoreductase, EC 1.1.5.2
   Q + ALPHA-D-GLUCOSE => Gluconolactone + QH2  (cytosol)
   Genes: NP_414666.1

46. D-Ribose 1,5-phosphomutase, EC 5.4.2.2
   Ribose 1-phosphate <=> alpha-D-Ribose 5-phosphate  (cytosol)
   Genes: NP_415214.1 or NP_416552.1 or NP_418800.1

47. dATP:D-fructose 6-phosphotransferase, EC 2.7.1.1, 2.7.1.2
   D-Fructose + dATP => H+ + dADP + 6-O-phosphonato-beta-D-fructofuranose  (cytosol)
   Genes: NP_416889.1

48. ATP:D-mannose 6-phosphotransferase, EC 2.7.1.1, 2.7.1.2
   ATP + ALPHA-D-MANNOSE => H+ + ADP + D-mannose-6-phosphate  (cytosol)
   Genes: NP_416889.1

49. ATP:D-mannose 6-phosphotransferase, EC 2.7.1.1, 2.7.1.2
   ATP + beta-D-Mannose => H+ + ADP + D-mannose-6-phosphate  (cytosol)
   Genes: NP_416889.1

50. ITP:D-mannose 6-phosphotransferase, EC 2.7.1.1, 2.7.1.2
   ITP + ALPHA-D-MANNOSE => H+ + IDP + D-mannose-6-phosphate  (cytosol)
   Genes: NP_416889.1

51. ITP:D-mannose 6-phosphotransferase, EC 2.7.1.1, 2.7.1.2
   ITP + beta-D-Mannose => H+ + IDP + D-mannose-6-phosphate  (cytosol)
   Genes: NP_416889.1

52. dATP:D-mannose 6-phosphotransferase, EC 2.7.1.1, 2.7.1.2
   dATP + ALPHA-D-MANNOSE => H+ + D-mannose-6-phosphate + dADP  (cytosol)
   Genes: NP_416889.1

53. dATP:D-mannose 6-phosphotransferase, EC 2.7.1.1, 2.7.1.2
   dATP + beta-D-Mannose => H+ + D-mannose-6-phosphate + dADP  (cytosol)
   Genes: NP_416889.1

54. ATP:D-glucosamine 6-phosphotransferase, EC 2.7.1.1, 2.7.1.2
   ATP + beta-D-Glucosamine => H+ + ADP + D-Glucosamine phosphate  (cytosol)
   Genes: NP_416889.1

55. ITP:D-glucosamine 6-phosphotransferase, EC 2.7.1.1, 2.7.1.2
   ITP + beta-D-Glucosamine => H+ + IDP + D-Glucosamine phosphate  (cytosol)
   Genes: NP_416889.1

56. dATP:D-glucosamine 6-phosphotransferase, EC 2.7.1.1, 2.7.1.2
   dATP + beta-D-Glucosamine => H+ + D-Glucosamine phosphate + dADP  (cytosol)
   Genes: NP_416889.1

57. ATP:D-fructose 6-phosphotransferase, EC 2.7.1.1, 2.7.1.2
   ATP + FRUCTOSE => H+ + ADP + 6-O-phosphonato-beta-D-fructofuranose  (cytosol)
   Genes: NP_416889.1

58. alpha-D-glucose-1-phosphate phosphohydrolase, EC 3.1.3.10
   H2O + Glucose-1-phosphate => Phosphate + (2R,3S,4R,5R)-2,3,4,5,6-pentahydroxyhexanal  (cytosol)
   Genes: NP_415500.1 or NP_415522.1 or NP_418321.4